Reactions with no subsystem in Kluyveromyces marxianus (part 2 of 3)
Subsystem of The Consensus Genome-Scale Metabolic Model of Kluyveromyces marxianus (LabFisUFV/KmarxianusEthanol), a genome-scale metabolic model of Kluyveromyces marxianus. It holds 991 reactions and 928 genes.

333. usage_prot_W0T8J8
   prot_pool → prot_W0T8J8  (cytoplasm)
   Genes: LAG1

334. usage_prot_W0T8K0
   prot_pool → prot_W0T8K0  (cytoplasm)
   Genes: GLR1

335. usage_prot_W0T8K7
   prot_pool → prot_W0T8K7  (cytoplasm)
   Genes: MUP1

336. usage_prot_W0T8L0
   prot_pool → prot_W0T8L0  (cytoplasm)
   Genes: MSY1

337. usage_prot_W0T8L7
   prot_pool → prot_W0T8L7  (cytoplasm)
   Genes: KLMA_30672

338. usage_prot_W0T8L9
   prot_pool → prot_W0T8L9  (cytoplasm)
   Genes: FAA1

339. usage_prot_W0T8M0
   prot_pool → prot_W0T8M0  (cytoplasm)
   Genes: MSD1

340. usage_prot_W0T8M5
   prot_pool → prot_W0T8M5  (cytoplasm)
   Genes: OAC1

341. usage_prot_W0T8N1
   prot_pool → prot_W0T8N1  (cytoplasm)
   Genes: SAH1

342. usage_prot_W0T8N2
   prot_pool → prot_W0T8N2  (cytoplasm)
   Genes: URA9

343. usage_prot_W0T8N7
   prot_pool → prot_W0T8N7  (cytoplasm)
   Genes: ARE2

344. usage_prot_W0T8P1
   prot_pool → prot_W0T8P1  (cytoplasm)
   Genes: ADE57

345. usage_prot_W0T8P2
   prot_pool → prot_W0T8P2  (cytoplasm)
   Genes: URA1

346. usage_prot_W0T8R1
   prot_pool → prot_W0T8R1  (cytoplasm)
   Genes: GUT2

347. usage_prot_W0T8R8
   prot_pool → prot_W0T8R8  (cytoplasm)
   Genes: FMP41

348. usage_prot_W0T8S0
   prot_pool → prot_W0T8S0  (cytoplasm)
   Genes: KLMA_40003

349. usage_prot_W0T8S2
   prot_pool → prot_W0T8S2  (cytoplasm)
   Genes: ILV6

350. usage_prot_W0T8S9
   prot_pool → prot_W0T8S9  (cytoplasm)
   Genes: PHS1

351. usage_prot_W0T8T1
   prot_pool → prot_W0T8T1  (cytoplasm)
   Genes: OXP1

352. usage_prot_W0T8T2
   prot_pool → prot_W0T8T2  (cytoplasm)
   Genes: GNA1

353. usage_prot_W0T8T6
   prot_pool → prot_W0T8T6  (cytoplasm)
   Genes: TRP5

354. usage_prot_W0T8T8
   prot_pool → prot_W0T8T8  (cytoplasm)
   Genes: ATG15

355. usage_prot_W0T8T9
   prot_pool → prot_W0T8T9  (cytoplasm)
   Genes: ARG3

356. usage_prot_W0T8W4
   prot_pool → prot_W0T8W4  (cytoplasm)
   Genes: THI3

357. usage_prot_W0T8W6
   prot_pool → prot_W0T8W6  (cytoplasm)
   Genes: COX11

358. usage_prot_W0T8W7
   prot_pool → prot_W0T8W7  (cytoplasm)
   Genes: HEM1

359. usage_prot_W0T8X1
   prot_pool → prot_W0T8X1  (cytoplasm)
   Genes: ATF1

360. usage_prot_W0T8X3
   prot_pool → prot_W0T8X3  (cytoplasm)
   Genes: THR1

361. usage_prot_W0T8X6
   prot_pool → prot_W0T8X6  (cytoplasm)
   Genes: QCR9

362. usage_prot_W0T8X7
   prot_pool → prot_W0T8X7  (cytoplasm)
   Genes: MGM1

363. usage_prot_W0T8X9
   prot_pool → prot_W0T8X9  (cytoplasm)
   Genes: PAN5

364. usage_prot_W0T8Z5
   prot_pool → prot_W0T8Z5  (cytoplasm)
   Genes: AAT2

365. usage_prot_W0T8Z8
   prot_pool → prot_W0T8Z8  (cytoplasm)
   Genes: PMT2

366. usage_prot_W0T906
   prot_pool → prot_W0T906  (cytoplasm)
   Genes: GLO4

367. usage_prot_W0T913
   prot_pool → prot_W0T913  (cytoplasm)
   Genes: CHO2

368. usage_prot_W0T919
   prot_pool → prot_W0T919  (cytoplasm)
   Genes: GEM1

369. usage_prot_W0T928
   prot_pool → prot_W0T928  (cytoplasm)
   Genes: BIO5

370. usage_prot_W0T933
   prot_pool → prot_W0T933  (cytoplasm)
   Genes: BAP3

371. usage_prot_W0T934
   prot_pool → prot_W0T934  (cytoplasm)
   Genes: VBA1

372. usage_prot_W0T942
   prot_pool → prot_W0T942  (cytoplasm)
   Genes: KLMA_30011

373. usage_prot_W0T944
   prot_pool → prot_W0T944  (cytoplasm)
   Genes: KLMA_40133

374. usage_prot_W0T947
   prot_pool → prot_W0T947  (cytoplasm)
   Genes: YPR1

375. usage_prot_W0T957
   prot_pool → prot_W0T957  (cytoplasm)
   Genes: dao1

376. usage_prot_W0T962
   prot_pool → prot_W0T962  (cytoplasm)
   Genes: HOC1

377. usage_prot_W0T963
   prot_pool → prot_W0T963  (cytoplasm)
   Genes: KLMA_40148

378. usage_prot_W0T965
   prot_pool → prot_W0T965  (cytoplasm)
   Genes: HEM12

379. usage_prot_W0T966
   prot_pool → prot_W0T966  (cytoplasm)
   Genes: ADE8

380. usage_prot_W0T967
   prot_pool → prot_W0T967  (cytoplasm)
   Genes: fmo1

381. usage_prot_W0T980
   prot_pool → prot_W0T980  (cytoplasm)
   Genes: ERG27

382. usage_prot_W0T997
   prot_pool → prot_W0T997  (cytoplasm)
   Genes: HEM15

383. usage_prot_W0T9A1
   prot_pool → prot_W0T9A1  (cytoplasm)
   Genes: VPS1

384. usage_prot_W0T9A5
   prot_pool → prot_W0T9A5  (cytoplasm)
   Genes: THI72

385. usage_prot_W0T9A7
   prot_pool → prot_W0T9A7  (cytoplasm)
   Genes: DUG1

386. usage_prot_W0T9A8
   prot_pool → prot_W0T9A8  (cytoplasm)
   Genes: AQY1

387. usage_prot_W0T9B3
   prot_pool → prot_W0T9B3  (cytoplasm)
   Genes: mug14

388. usage_prot_W0T9B8
   prot_pool → prot_W0T9B8  (cytoplasm)
   Genes: TAD1

389. usage_prot_W0T9B9
   prot_pool → prot_W0T9B9  (cytoplasm)
   Genes: UGA1

390. usage_prot_W0T9D3
   prot_pool → prot_W0T9D3  (cytoplasm)
   Genes: MVD1

391. usage_prot_W0T9D6
   prot_pool → prot_W0T9D6  (cytoplasm)
   Genes: FOL3

392. usage_prot_W0T9E0
   prot_pool → prot_W0T9E0  (cytoplasm)
   Genes: TDH2

393. usage_prot_W0T9E2
   prot_pool → prot_W0T9E2  (cytoplasm)
   Genes: GPH1

394. usage_prot_W0T9E3
   prot_pool → prot_W0T9E3  (cytoplasm)
   Genes: STT3

395. usage_prot_W0T9E4
   prot_pool → prot_W0T9E4  (cytoplasm)
   Genes: KLMA_40006

396. usage_prot_W0T9F4
   prot_pool → prot_W0T9F4  (cytoplasm)
   Genes: LYS9

397. usage_prot_W0T9G0
   prot_pool → prot_W0T9G0  (cytoplasm)
   Genes: cys2

398. usage_prot_W0T9G1
   prot_pool → prot_W0T9G1  (cytoplasm)
   Genes: ERG26

399. usage_prot_W0T9G2
   prot_pool → prot_W0T9G2  (cytoplasm)
   Genes: MET13

400. usage_prot_W0T9G3
   prot_pool → prot_W0T9G3  (cytoplasm)
   Genes: gabD

401. usage_prot_W0T9G4
   prot_pool → prot_W0T9G4  (cytoplasm)
   Genes: DOG2

402. usage_prot_W0T9G9
   prot_pool → prot_W0T9G9  (cytoplasm)
   Genes: APE2

403. usage_prot_W0T9I2
   prot_pool → prot_W0T9I2  (cytoplasm)
   Genes: OLE1

404. usage_prot_W0T9I4
   prot_pool → prot_W0T9I4  (cytoplasm)
   Genes: NMA1

405. usage_prot_W0T9I5
   prot_pool → prot_W0T9I5  (cytoplasm)
   Genes: TDH3

406. usage_prot_W0T9K9
   prot_pool → prot_W0T9K9  (cytoplasm)
   Genes: PNC1

407. usage_prot_W0T9L0
   prot_pool → prot_W0T9L0  (cytoplasm)
   Genes: ADE17

408. usage_prot_W0T9L1
   prot_pool → prot_W0T9L1  (cytoplasm)
   Genes: MSM1

409. usage_prot_W0T9L2
   prot_pool → prot_W0T9L2  (cytoplasm)
   Genes: MCH5

410. usage_prot_W0T9M1
   prot_pool → prot_W0T9M1  (cytoplasm)
   Genes: TYS1

411. usage_prot_W0T9M2
   prot_pool → prot_W0T9M2  (cytoplasm)
   Genes: TPO1

412. usage_prot_W0T9M7
   prot_pool → prot_W0T9M7  (cytoplasm)
   Genes: GAL7

413. usage_prot_W0T9M9
   prot_pool → prot_W0T9M9  (cytoplasm)
   Genes: YEH2

414. usage_prot_W0T9N4
   prot_pool → prot_W0T9N4  (cytoplasm)
   Genes: dsd1

415. usage_prot_W0T9N5
   prot_pool → prot_W0T9N5  (cytoplasm)
   Genes: COX10

416. usage_prot_W0T9P8
   prot_pool → prot_W0T9P8  (cytoplasm)
   Genes: ALG14

417. usage_prot_W0T9R1
   prot_pool → prot_W0T9R1  (cytoplasm)
   Genes: MSE1

418. usage_prot_W0T9R9
   prot_pool → prot_W0T9R9  (cytoplasm)
   Genes: HIS1

419. usage_prot_W0T9S1
   prot_pool → prot_W0T9S1  (cytoplasm)
   Genes: MUP1

420. usage_prot_W0T9S4
   prot_pool → prot_W0T9S4  (cytoplasm)
   Genes: CBR1

421. usage_prot_W0T9S7
   prot_pool → prot_W0T9S7  (cytoplasm)
   Genes: SIT1

422. usage_prot_W0T9T0
   prot_pool → prot_W0T9T0  (cytoplasm)
   Genes: ARO1

423. usage_prot_W0T9T1
   prot_pool → prot_W0T9T1  (cytoplasm)
   Genes: GDA1

424. usage_prot_W0T9U4
   prot_pool → prot_W0T9U4  (cytoplasm)
   Genes: LYS1

425. usage_prot_W0T9U5
   prot_pool → prot_W0T9U5  (cytoplasm)
   Genes: YCF1

426. usage_prot_W0T9V3
   prot_pool → prot_W0T9V3  (cytoplasm)
   Genes: FMS1

427. usage_prot_W0T9W1
   prot_pool → prot_W0T9W1  (cytoplasm)
   Genes: GLN4

428. usage_prot_W0T9W3
   prot_pool → prot_W0T9W3  (cytoplasm)
   Genes: FBA1

429. usage_prot_W0T9X0
   prot_pool → prot_W0T9X0  (cytoplasm)
   Genes: FMN1

430. usage_prot_W0T9X1
   prot_pool → prot_W0T9X1  (cytoplasm)
   Genes: KLMA_20431

431. usage_prot_W0T9Z2
   prot_pool → prot_W0T9Z2  (cytoplasm)
   Genes: ERG12

432. usage_prot_W0T9Z7
   prot_pool → prot_W0T9Z7  (cytoplasm)
   Genes: ERG7

433. usage_prot_W0TA03
   prot_pool → prot_W0TA03  (cytoplasm)
   Genes: SDH1

434. usage_prot_W0TA07
   prot_pool → prot_W0TA07  (cytoplasm)
   Genes: SPO14

435. usage_prot_W0TA08
   prot_pool → prot_W0TA08  (cytoplasm)
   Genes: ADP1

436. usage_prot_W0TA27
   prot_pool → prot_W0TA27  (cytoplasm)
   Genes: SMF1

437. usage_prot_W0TA32
   prot_pool → prot_W0TA32  (cytoplasm)
   Genes: PDE2

438. usage_prot_W0TA38
   prot_pool → prot_W0TA38  (cytoplasm)
   Genes: COX8

439. usage_prot_W0TA54
   prot_pool → prot_W0TA54  (cytoplasm)
   Genes: PPX1

440. usage_prot_W0TA59
   prot_pool → prot_W0TA59  (cytoplasm)
   Genes: KLMA_40266

441. usage_prot_W0TA74
   prot_pool → prot_W0TA74  (cytoplasm)
   Genes: ALDH22A1

442. usage_prot_W0TA77
   prot_pool → prot_W0TA77  (cytoplasm)
   Genes: DPL1

443. usage_prot_W0TA79
   prot_pool → prot_W0TA79  (cytoplasm)
   Genes: CYP707A7

444. usage_prot_W0TA80
   prot_pool → prot_W0TA80  (cytoplasm)
   Genes: ISN1

445. usage_prot_W0TA84
   prot_pool → prot_W0TA84  (cytoplasm)
   Genes: VIP1

446. usage_prot_W0TA90
   prot_pool → prot_W0TA90  (cytoplasm)
   Genes: SPE1

447. usage_prot_W0TA94
   prot_pool → prot_W0TA94  (cytoplasm)
   Genes: THI80

448. usage_prot_W0TAB0
   prot_pool → prot_W0TAB0  (cytoplasm)
   Genes: KLMA_30456

449. usage_prot_W0TAB1
   prot_pool → prot_W0TAB1  (cytoplasm)
   Genes: ATO2

450. usage_prot_W0TAB3
   prot_pool → prot_W0TAB3  (cytoplasm)
   Genes: KLMA_40301

451. usage_prot_W0TAB5
   prot_pool → prot_W0TAB5  (cytoplasm)
   Genes: SPT14

452. usage_prot_W0TAD0
   prot_pool → prot_W0TAD0  (cytoplasm)
   Genes: USA1

453. usage_prot_W0TAD9
   prot_pool → prot_W0TAD9  (cytoplasm)
   Genes: DLD1

454. usage_prot_W0TAE4
   prot_pool → prot_W0TAE4  (cytoplasm)
   Genes: DOT1

455. usage_prot_W0TAF5
   prot_pool → prot_W0TAF5  (cytoplasm)
   Genes: MDJ2

456. usage_prot_W0TAG0
   prot_pool → prot_W0TAG0  (cytoplasm)
   Genes: THR4

457. usage_prot_W0TAG1
   prot_pool → prot_W0TAG1  (cytoplasm)
   Genes: FTH1

458. usage_prot_W0TAG2
   prot_pool → prot_W0TAG2  (cytoplasm)
   Genes: LAC12

459. usage_prot_W0TAH0
   prot_pool → prot_W0TAH0  (cytoplasm)
   Genes: DUR3

460. usage_prot_W0TAH8
   prot_pool → prot_W0TAH8  (cytoplasm)
   Genes: YCT1

461. usage_prot_W0TAI6
   prot_pool → prot_W0TAI6  (cytoplasm)
   Genes: MDH2

462. usage_prot_W0TAK3
   prot_pool → prot_W0TAK3  (cytoplasm)
   Genes: ECT1

463. usage_prot_W0TAK7
   prot_pool → prot_W0TAK7  (cytoplasm)
   Genes: AVT1

464. usage_prot_W0TAL0
   prot_pool → prot_W0TAL0  (cytoplasm)
   Genes: HEM3

465. usage_prot_W0TAL6
   prot_pool → prot_W0TAL6  (cytoplasm)
   Genes: miaA

466. usage_prot_W0TAL8
   prot_pool → prot_W0TAL8  (cytoplasm)
   Genes: GRP78

467. usage_prot_W0TAM2
   prot_pool → prot_W0TAM2  (cytoplasm)
   Genes: HIS3

468. usage_prot_W0TAM6
   prot_pool → prot_W0TAM6  (cytoplasm)
   Genes: ERG4

469. usage_prot_W0TAN2
   prot_pool → prot_W0TAN2  (cytoplasm)
   Genes: RNR1

470. usage_prot_W0TAN7
   prot_pool → prot_W0TAN7  (cytoplasm)
   Genes: GAD1

471. usage_prot_W0TAP3
   prot_pool → prot_W0TAP3  (cytoplasm)
   Genes: fnx1

472. usage_prot_W0TAQ9
   prot_pool → prot_W0TAQ9  (cytoplasm)
   Genes: DPM1

473. usage_prot_W0TAR1
   prot_pool → prot_W0TAR1  (cytoplasm)
   Genes: TIM22

474. usage_prot_W0TAR2
   prot_pool → prot_W0TAR2  (cytoplasm)
   Genes: TSC10

475. usage_prot_W0TAS3
   prot_pool → prot_W0TAS3  (cytoplasm)
   Genes: PMT4

476. usage_prot_W0TAS8
   prot_pool → prot_W0TAS8  (cytoplasm)
   Genes: KLMA_30601

477. usage_prot_W0TAS9
   prot_pool → prot_W0TAS9  (cytoplasm)
   Genes: HOM6

478. usage_prot_W0TAT2
   prot_pool → prot_W0TAT2  (cytoplasm)
   Genes: PSD1

479. usage_prot_W0TAT4
   prot_pool → prot_W0TAT4  (cytoplasm)
   Genes: DET1

480. usage_prot_W0TAU7
   prot_pool → prot_W0TAU7  (cytoplasm)
   Genes: KLMA_40511

481. usage_prot_W0TAU8
   prot_pool → prot_W0TAU8  (cytoplasm)
   Genes: ALT1

482. usage_prot_W0TAU9
   prot_pool → prot_W0TAU9  (cytoplasm)
   Genes: MEP2

483. usage_prot_W0TAV5
   prot_pool → prot_W0TAV5  (cytoplasm)
   Genes: MYO2

484. usage_prot_W0TAV6
   prot_pool → prot_W0TAV6  (cytoplasm)
   Genes: ILV5

485. usage_prot_W0TAW0
   prot_pool → prot_W0TAW0  (cytoplasm)
   Genes: FAS1

486. usage_prot_W0TAW2
   prot_pool → prot_W0TAW2  (cytoplasm)
   Genes: DRS2

487. usage_prot_W0TAW4
   prot_pool → prot_W0TAW4  (cytoplasm)
   Genes: YUC8

488. usage_prot_W0TAW6
   prot_pool → prot_W0TAW6  (cytoplasm)
   Genes: NIT3

489. usage_prot_W0TAX9
   prot_pool → prot_W0TAX9  (cytoplasm)
   Genes: MCT1

490. usage_prot_W0TAY5
   prot_pool → prot_W0TAY5  (cytoplasm)
   Genes: ALE1

491. usage_prot_W0TAY6
   prot_pool → prot_W0TAY6  (cytoplasm)
   Genes: SAR1

492. usage_prot_W0TAZ1
   prot_pool → prot_W0TAZ1  (cytoplasm)
   Genes: ERG6

493. usage_prot_W0TAZ2
   prot_pool → prot_W0TAZ2  (cytoplasm)
   Genes: NPT1

494. usage_prot_W0TAZ8
   prot_pool → prot_W0TAZ8  (cytoplasm)
   Genes: GUK1

495. usage_prot_W0TAZ9
   prot_pool → prot_W0TAZ9  (cytoplasm)
   Genes: LCB5

496. usage_prot_W0TB06
   prot_pool → prot_W0TB06  (cytoplasm)
   Genes: FEN2

497. usage_prot_W0TB33
   prot_pool → prot_W0TB33  (cytoplasm)
   Genes: SNO3

498. usage_prot_W0TB39
   prot_pool → prot_W0TB39  (cytoplasm)
   Genes: PDR5

499. usage_prot_W0TB42
   prot_pool → prot_W0TB42  (cytoplasm)
   Genes: OXP1

500. usage_prot_W0TB47
   prot_pool → prot_W0TB47  (cytoplasm)
   Genes: CAR2

501. usage_prot_W0TB51
   prot_pool → prot_W0TB51  (cytoplasm)
   Genes: IMD4

502. usage_prot_W0TB52
   prot_pool → prot_W0TB52  (cytoplasm)
   Genes: ILV3

503. usage_prot_W0TB58
   prot_pool → prot_W0TB58  (cytoplasm)
   Genes: KLMA_50193

504. usage_prot_W0TB60
   prot_pool → prot_W0TB60  (cytoplasm)
   Genes: BDH1

505. usage_prot_W0TB61
   prot_pool → prot_W0TB61  (cytoplasm)
   Genes: LAC4

506. usage_prot_W0TB68
   prot_pool → prot_W0TB68  (cytoplasm)
   Genes: fmo1

507. usage_prot_W0TB73
   prot_pool → prot_W0TB73  (cytoplasm)
   Genes: YHB1

508. usage_prot_W0TB76
   prot_pool → prot_W0TB76  (cytoplasm)
   Genes: KLMA_40047

509. usage_prot_W0TB78
   prot_pool → prot_W0TB78  (cytoplasm)
   Genes: TRP3

510. usage_prot_W0TB79
   prot_pool → prot_W0TB79  (cytoplasm)
   Genes: IDI1

511. usage_prot_W0TB82
   prot_pool → prot_W0TB82  (cytoplasm)
   Genes: STE6

512. usage_prot_W0TB88
   prot_pool → prot_W0TB88  (cytoplasm)
   Genes: QDR3

513. usage_prot_W0TBA6
   prot_pool → prot_W0TBA6  (cytoplasm)
   Genes: FBP26

514. usage_prot_W0TBB2
   prot_pool → prot_W0TBB2  (cytoplasm)
   Genes: ARN2

515. usage_prot_W0TBB3
   prot_pool → prot_W0TBB3  (cytoplasm)
   Genes: LAS21

516. usage_prot_W0TBC0
   prot_pool → prot_W0TBC0  (cytoplasm)
   Genes: cysB

517. usage_prot_W0TBC2
   prot_pool → prot_W0TBC2  (cytoplasm)
   Genes: VHT1

518. usage_prot_W0TBC3
   prot_pool → prot_W0TBC3  (cytoplasm)
   Genes: CLD1

519. usage_prot_W0TBC6
   prot_pool → prot_W0TBC6  (cytoplasm)
   Genes: ADH1

520. usage_prot_W0TBC7
   prot_pool → prot_W0TBC7  (cytoplasm)
   Genes: ADE6

521. usage_prot_W0TBD2
   prot_pool → prot_W0TBD2  (cytoplasm)
   Genes: ARO3

522. usage_prot_W0TBD3
   prot_pool → prot_W0TBD3  (cytoplasm)
   Genes: PGM2

523. usage_prot_W0TBE8
   prot_pool → prot_W0TBE8  (cytoplasm)
   Genes: KRS1

524. usage_prot_W0TBF3
   prot_pool → prot_W0TBF3  (cytoplasm)
   Genes: YET1

525. usage_prot_W0TBF6
   prot_pool → prot_W0TBF6  (cytoplasm)
   Genes: KLMA_30124

526. usage_prot_W0TBG8
   prot_pool → prot_W0TBG8  (cytoplasm)
   Genes: KLMA_50121

527. usage_prot_W0TBH0
   prot_pool → prot_W0TBH0  (cytoplasm)
   Genes: KLMA_50328

528. usage_prot_W0TBH4
   prot_pool → prot_W0TBH4  (cytoplasm)
   Genes: SUL2

529. usage_prot_W0TBH5
   prot_pool → prot_W0TBH5  (cytoplasm)
   Genes: GCV2

530. usage_prot_W0TBI0
   prot_pool → prot_W0TBI0  (cytoplasm)
   Genes: NYV1

531. usage_prot_W0TBI1
   prot_pool → prot_W0TBI1  (cytoplasm)
   Genes: IDP2

532. usage_prot_W0TBI3
   prot_pool → prot_W0TBI3  (cytoplasm)
   Genes: GSH1

533. usage_prot_W0TBI6
   prot_pool → prot_W0TBI6  (cytoplasm)
   Genes: JHD1

534. usage_prot_W0TBJ2
   prot_pool → prot_W0TBJ2  (cytoplasm)
   Genes: GWT1

535. usage_prot_W0TBJ8
   prot_pool → prot_W0TBJ8  (cytoplasm)
   Genes: KLMA_40359

536. usage_prot_W0TBK0
   prot_pool → prot_W0TBK0  (cytoplasm)
   Genes: RAG1

537. usage_prot_W0TBK5
   prot_pool → prot_W0TBK5  (cytoplasm)
   Genes: PAN1

538. usage_prot_W0TBL5
   prot_pool → prot_W0TBL5  (cytoplasm)
   Genes: PSD2

539. usage_prot_W0TBL9
   prot_pool → prot_W0TBL9  (cytoplasm)
   Genes: RNR2

540. usage_prot_W0TBM3
   prot_pool → prot_W0TBM3  (cytoplasm)
   Genes: ERG1

541. usage_prot_W0TBN1
   prot_pool → prot_W0TBN1  (cytoplasm)
   Genes: ALD5

542. usage_prot_W0TBP1
   prot_pool → prot_W0TBP1  (cytoplasm)
   Genes: CHS1

543. usage_prot_W0TBP2
   prot_pool → prot_W0TBP2  (cytoplasm)
   Genes: POM34

544. usage_prot_W0TBP4
   prot_pool → prot_W0TBP4  (cytoplasm)
   Genes: FSF1

545. usage_prot_W0TBP5
   prot_pool → prot_W0TBP5  (cytoplasm)
   Genes: ARO8

546. usage_prot_W0TBQ2
   prot_pool → prot_W0TBQ2  (cytoplasm)
   Genes: FUN26

547. usage_prot_W0TBQ4
   prot_pool → prot_W0TBQ4  (cytoplasm)
   Genes: DAK1

548. usage_prot_W0TBR4
   prot_pool → prot_W0TBR4  (cytoplasm)
   Genes: TPC1

549. usage_prot_W0TBS1
   prot_pool → prot_W0TBS1  (cytoplasm)
   Genes: VHS3

550. usage_prot_W0TBT3
   prot_pool → prot_W0TBT3  (cytoplasm)
   Genes: PMT6

551. usage_prot_W0TBT5
   prot_pool → prot_W0TBT5  (cytoplasm)
   Genes: YET3

552. usage_prot_W0TBT7
   prot_pool → prot_W0TBT7  (cytoplasm)
   Genes: ALG8

553. usage_prot_W0TBT9
   prot_pool → prot_W0TBT9  (cytoplasm)
   Genes: KLMA_30274

554. usage_prot_W0TBV7
   prot_pool → prot_W0TBV7  (cytoplasm)
   Genes: CDC8

555. usage_prot_W0TBW1
   prot_pool → prot_W0TBW1  (cytoplasm)
   Genes: GCV1

556. usage_prot_W0TBW6
   prot_pool → prot_W0TBW6  (cytoplasm)
   Genes: MET5

557. usage_prot_W0TBW7
   prot_pool → prot_W0TBW7  (cytoplasm)
   Genes: INO1

558. usage_prot_W0TBW9
   prot_pool → prot_W0TBW9  (cytoplasm)
   Genes: PDX3

559. usage_prot_W0TBX1
   prot_pool → prot_W0TBX1  (cytoplasm)
   Genes: KGD2

560. usage_prot_W0TBX3
   prot_pool → prot_W0TBX3  (cytoplasm)
   Genes: STT4

561. usage_prot_W0TBX8
   prot_pool → prot_W0TBX8  (cytoplasm)
   Genes: MNS1

562. usage_prot_W0TBX9
   prot_pool → prot_W0TBX9  (cytoplasm)
   Genes: HOM2

563. usage_prot_W0TBY7
   prot_pool → prot_W0TBY7  (cytoplasm)
   Genes: PUT1

564. usage_prot_W0TBZ0
   prot_pool → prot_W0TBZ0  (cytoplasm)
   Genes: PRS1

565. usage_prot_W0TBZ1
   prot_pool → prot_W0TBZ1  (cytoplasm)
   Genes: OCH1

566. usage_prot_W0TBZ3
   prot_pool → prot_W0TBZ3  (cytoplasm)
   Genes: SUR4

567. usage_prot_W0TC05
   prot_pool → prot_W0TC05  (cytoplasm)
   Genes: MNT2

568. usage_prot_W0TC06
   prot_pool → prot_W0TC06  (cytoplasm)
   Genes: ALG2

569. usage_prot_W0TC09
   prot_pool → prot_W0TC09  (cytoplasm)
   Genes: ACS2

570. usage_prot_W0TC15
   prot_pool → prot_W0TC15  (cytoplasm)
   Genes: sdh

571. usage_prot_W0TC20
   prot_pool → prot_W0TC20  (cytoplasm)
   Genes: DLD1

572. usage_prot_W0TC38
   prot_pool → prot_W0TC38  (cytoplasm)
   Genes: NDC1

573. usage_prot_W0TC51
   prot_pool → prot_W0TC51  (cytoplasm)
   Genes: SYG1

574. usage_prot_W0TC53
   prot_pool → prot_W0TC53  (cytoplasm)
   Genes: ARV1

575. usage_prot_W0TC56
   prot_pool → prot_W0TC56  (cytoplasm)
   Genes: HOM3

576. usage_prot_W0TC58
   prot_pool → prot_W0TC58  (cytoplasm)
   Genes: CAB5

577. usage_prot_W0TC72
   prot_pool → prot_W0TC72  (cytoplasm)
   Genes: DUR12

578. usage_prot_W0TC80
   prot_pool → prot_W0TC80  (cytoplasm)
   Genes: KHT2

579. usage_prot_W0TC82
   prot_pool → prot_W0TC82  (cytoplasm)
   Genes: KLMA_30424

580. usage_prot_W0TC91
   prot_pool → prot_W0TC91  (cytoplasm)
   Genes: PHO13

581. usage_prot_W0TC93
   prot_pool → prot_W0TC93  (cytoplasm)
   Genes: adh

582. usage_prot_W0TC97
   prot_pool → prot_W0TC97  (cytoplasm)
   Genes: GUD1

583. usage_prot_W0TC99
   prot_pool → prot_W0TC99  (cytoplasm)
   Genes: YND1

584. usage_prot_W0TCB1
   prot_pool → prot_W0TCB1  (cytoplasm)
   Genes: TUM1

585. usage_prot_W0TCB2
   prot_pool → prot_W0TCB2  (cytoplasm)
   Genes: YIA6

586. usage_prot_W0TCB9
   prot_pool → prot_W0TCB9  (cytoplasm)
   Genes: GDH3

587. usage_prot_W0TCC2
   prot_pool → prot_W0TCC2  (cytoplasm)
   Genes: VPH1

588. usage_prot_W0TCC3
   prot_pool → prot_W0TCC3  (cytoplasm)
   Genes: CAR1

589. usage_prot_W0TCE2
   prot_pool → prot_W0TCE2  (cytoplasm)
   Genes: THI72

590. usage_prot_W0TCE4
   prot_pool → prot_W0TCE4  (cytoplasm)
   Genes: VAS1

591. usage_prot_W0TCF7
   prot_pool → prot_W0TCF7  (cytoplasm)
   Genes: KLMA_60006

592. usage_prot_W0TCG0
   prot_pool → prot_W0TCG0  (cytoplasm)
   Genes: COX9

593. usage_prot_W0TCG5
   prot_pool → prot_W0TCG5  (cytoplasm)
   Genes: GDB1

594. usage_prot_W0TCH2
   prot_pool → prot_W0TCH2  (cytoplasm)
   Genes: DUG2

595. usage_prot_W0TCH5
   prot_pool → prot_W0TCH5  (cytoplasm)
   Genes: MET10

596. usage_prot_W0TCH6
   prot_pool → prot_W0TCH6  (cytoplasm)
   Genes: KLMA_40487

597. usage_prot_W0TCI3
   prot_pool → prot_W0TCI3  (cytoplasm)
   Genes: TRK1

598. usage_prot_W0TCI5
   prot_pool → prot_W0TCI5  (cytoplasm)
   Genes: BUD17

599. usage_prot_W0TCI8
   prot_pool → prot_W0TCI8  (cytoplasm)
   Genes: MRS4

600. usage_prot_W0TCJ0
   prot_pool → prot_W0TCJ0  (cytoplasm)
   Genes: HNM1

601. usage_prot_W0TCJ1
   prot_pool → prot_W0TCJ1  (cytoplasm)
   Genes: XPT1

602. usage_prot_W0TCJ3
   prot_pool → prot_W0TCJ3  (cytoplasm)
   Genes: ALA1

603. usage_prot_W0TCK2
   prot_pool → prot_W0TCK2  (cytoplasm)
   Genes: DAL2

604. usage_prot_W0TCL1
   prot_pool → prot_W0TCL1  (cytoplasm)
   Genes: NHA1

605. usage_prot_W0TCL8
   prot_pool → prot_W0TCL8  (cytoplasm)
   Genes: MSS4

606. usage_prot_W0TCL9
   prot_pool → prot_W0TCL9  (cytoplasm)
   Genes: PMT7

607. usage_prot_W0TCM6
   prot_pool → prot_W0TCM6  (cytoplasm)
   Genes: PGC1

608. usage_prot_W0TCM8
   prot_pool → prot_W0TCM8  (cytoplasm)
   Genes: TES1

609. usage_prot_W0TCN2
   prot_pool → prot_W0TCN2  (cytoplasm)
   Genes: GEP4

610. usage_prot_W0TCN8
   prot_pool → prot_W0TCN8  (cytoplasm)
   Genes: THI6

611. usage_prot_W0TCN9
   prot_pool → prot_W0TCN9  (cytoplasm)
   Genes: ARG82

612. usage_prot_W0TCQ2
   prot_pool → prot_W0TCQ2  (cytoplasm)
   Genes: fnx1

613. usage_prot_W0TCQ7
   prot_pool → prot_W0TCQ7  (cytoplasm)
   Genes: ALG13

614. usage_prot_W0TCR6
   prot_pool → prot_W0TCR6  (cytoplasm)
   Genes: LEU1

615. usage_prot_W0TCR9
   prot_pool → prot_W0TCR9  (cytoplasm)
   Genes: IPP1

616. usage_prot_W0TCS1
   prot_pool → prot_W0TCS1  (cytoplasm)
   Genes: APT1

617. usage_prot_W0TCS6
   prot_pool → prot_W0TCS6  (cytoplasm)
   Genes: OST6

618. usage_prot_W0TCT3
   prot_pool → prot_W0TCT3  (cytoplasm)
   Genes: LIPB

619. usage_prot_W0TCV6
   prot_pool → prot_W0TCV6  (cytoplasm)
   Genes: TAL1

620. usage_prot_W0TCW2
   prot_pool → prot_W0TCW2  (cytoplasm)
   Genes: JLP1

621. usage_prot_W0TCW3
   prot_pool → prot_W0TCW3  (cytoplasm)
   Genes: GEX1

622. usage_prot_W0TCW7
   prot_pool → prot_W0TCW7  (cytoplasm)
   Genes: KLMA_60181

623. usage_prot_W0TCX6
   prot_pool → prot_W0TCX6  (cytoplasm)
   Genes: CAT2

624. usage_prot_W0TCX8
   prot_pool → prot_W0TCX8  (cytoplasm)
   Genes: ALD4

625. usage_prot_W0TCY4
   prot_pool → prot_W0TCY4  (cytoplasm)
   Genes: BDH2

626. usage_prot_W0TCY6
   prot_pool → prot_W0TCY6  (cytoplasm)
   Genes: ZWF1

627. usage_prot_W0TCY7
   prot_pool → prot_W0TCY7  (cytoplasm)
   Genes: DAS2

628. usage_prot_W0TCY9
   prot_pool → prot_W0TCY9  (cytoplasm)
   Genes: GDE1

629. usage_prot_W0TCZ2
   prot_pool → prot_W0TCZ2  (cytoplasm)
   Genes: KLMA_60206

630. usage_prot_W0TCZ7
   prot_pool → prot_W0TCZ7  (cytoplasm)
   Genes: HGT1

631. usage_prot_W0TCZ9
   prot_pool → prot_W0TCZ9  (cytoplasm)
   Genes: SDT1

632. usage_prot_W0TD04
   prot_pool → prot_W0TD04  (cytoplasm)
   Genes: PUT4

633. usage_prot_W0TD08
   prot_pool → prot_W0TD08  (cytoplasm)
   Genes: LEU4

634. usage_prot_W0TD16
   prot_pool → prot_W0TD16  (cytoplasm)
   Genes: WRS1

635. usage_prot_W0TD19
   prot_pool → prot_W0TD19  (cytoplasm)
   Genes: SSQ1

636. usage_prot_W0TD23
   prot_pool → prot_W0TD23  (cytoplasm)
   Genes: GUS1

637. usage_prot_W0TD26
   prot_pool → prot_W0TD26  (cytoplasm)
   Genes: ERG25

638. usage_prot_W0TD28
   prot_pool → prot_W0TD28  (cytoplasm)
   Genes: BNA3

639. usage_prot_W0TD31
   prot_pool → prot_W0TD31  (cytoplasm)
   Genes: PCK1

640. usage_prot_W0TD34
   prot_pool → prot_W0TD34  (cytoplasm)
   Genes: ESBP6

641. usage_prot_W0TD38
   prot_pool → prot_W0TD38  (cytoplasm)
   Genes: NRK1

642. usage_prot_W0TD39
   prot_pool → prot_W0TD39  (cytoplasm)
   Genes: GLT1

643. usage_prot_W0TD40
   prot_pool → prot_W0TD40  (cytoplasm)
   Genes: KLMA_50082

644. usage_prot_W0TD45
   prot_pool → prot_W0TD45  (cytoplasm)
   Genes: SSH1

645. usage_prot_W0TD46
   prot_pool → prot_W0TD46  (cytoplasm)
   Genes: ETR1

646. usage_prot_W0TD54
   prot_pool → prot_W0TD54  (cytoplasm)
   Genes: INP54

647. usage_prot_W0TD58
   prot_pool → prot_W0TD58  (cytoplasm)
   Genes: CPA1

648. usage_prot_W0TD66
   prot_pool → prot_W0TD66  (cytoplasm)
   Genes: SNC2

649. usage_prot_W0TD69
   prot_pool → prot_W0TD69  (cytoplasm)
   Genes: PRO2

650. usage_prot_W0TD74
   prot_pool → prot_W0TD74  (cytoplasm)
   Genes: APE2

651. usage_prot_W0TD76
   prot_pool → prot_W0TD76  (cytoplasm)
   Genes: FRS2

652. usage_prot_W0TD84
   prot_pool → prot_W0TD84  (cytoplasm)
   Genes: MDH3

653. usage_prot_W0TD85
   prot_pool → prot_W0TD85  (cytoplasm)
   Genes: RAG1

654. usage_prot_W0TD86
   prot_pool → prot_W0TD86  (cytoplasm)
   Genes: GPI10

655. usage_prot_W0TD95
   prot_pool → prot_W0TD95  (cytoplasm)
   Genes: SHB17

656. usage_prot_W0TD96
   prot_pool → prot_W0TD96  (cytoplasm)
   Genes: SMF3

657. usage_prot_W0TD99
   prot_pool → prot_W0TD99  (cytoplasm)
   Genes: RPE1

658. usage_prot_W0TDA2
   prot_pool → prot_W0TDA2  (cytoplasm)
   Genes: PMI40

659. usage_prot_W0TDA3
   prot_pool → prot_W0TDA3  (cytoplasm)
   Genes: ACAD11

660. usage_prot_W0TDA7
   prot_pool → prot_W0TDA7  (cytoplasm)
   Genes: INP51

661. usage_prot_W0TDB2
   prot_pool → prot_W0TDB2  (cytoplasm)
   Genes: KLMA_40090

662. usage_prot_W0TDC5
   prot_pool → prot_W0TDC5  (cytoplasm)
   Genes: GUP1